One subsystem of Path2Models BMID000000141548, a genome-scale metabolic model of Mycobacterium smegmatis (strain ATCC 700084 / mc(2)155): 5 reactions and 6 genes.
The model assigns no subsystems; reactions are grouped by the KEGG pathway of their KEGG reaction, so a group may be only a fragment of its pathway. Arrows are two-way because the pipeline did not curate directions.

1. L-Phenylalanine:2-oxoglutarate aminotransferase, EC 2.6.1.1, 2.6.1.24, 2.6.1.42, 2.6.1.5, 2.6.1.57, 2.6.1.58, 2.6.1.60, 2.6.1.7, 2.6.1.9
   2-oxoglutarate + L-phenylalanine <-> keto-phenylpyruvate + L-glutamate  (intracellular)
   Genes: MSMEG_1491 or MSMEG_3206 or MSMEG_6351
   KEGG R00694

2. L-phenylalanine:pyruvate aminotransferase, EC 2.6.1.58
   pyruvate + L-phenylalanine <-> keto-phenylpyruvate + L-alanine zwitterion  (intracellular)
   Genes: MSMEG_1491 or MSMEG_3206 or MSMEG_6351
   KEGG R00692

3. L-Lysine:NAD+ 6-oxidoreductase (deaminating), EC 1.4.1.18
   H2O + L-lysinium(1+) + NAD(+) <-> H(+) + NADH(2-) + NH4(+) + allysine zwitterion  (intracellular)
   Genes: MSMEG_1764
   KEGG R00446

4. primary-amine oxidase, EC 1.4.3.21, 1.4.3.6
   H(+) + NH4(+) + 1-methylpyrrolinium + hydrogen peroxide <-> H(+) + N-methylputrescinium(2+) + dioxygen  (intracellular)
   Genes: MSMEG_2526 or MSMEG_3847
   KEGG R04027

5. primary-amine oxidase, EC 1.4.3.21
   H(+) + H2O + dioxygen + cadaverine <-> H(+) + NH4(+) + hydrogen peroxide + 5-aminopentanal  (intracellular)
   Genes: MSMEG_2526 or MSMEG_3847
   KEGG R06740

Genes: MSMEG_1491, MSMEG_3206, MSMEG_6351, MSMEG_1764, MSMEG_2526, MSMEG_3847

Subsystem: Tropane, piperidine and pyridine alkaloid biosynthesis